Cardiolipin Biosynthesis CL(22:5(4Z,7Z,10Z,13Z,16Z)/22:6(4Z,7Z,10Z,13Z,16Z,19Z)/22:6(4Z,7Z,10Z,13Z,16Z,19Z)/18:1(11Z)) (SMP0080229, PW081245)

Organism: Bos taurus
Category: Metabolic

Description
Cardiolipin (CL) is an important component of the inner mitochondrial membrane where it constitutes about 20% of the total lipid composition. It is essential for the optimal function of numerous enzymes that are involved in mitochondrial energy metabolism. (Wikipedia) Cardiolipin biosynthesis occurs mainly in the mitochondria, but there also exists an alternative synthesis route for CDP-diacylglycerol that takes place in the endoplasmic reticulum. This second route may supplement this pathway. All membrane-localized enzymes are coloured dark green in the image. First, dihydroxyacetone phosphate (or glycerone phosphate) from glycolysis is used by the cytosolic enzyme glycerol-3-phosphate dehydrogenase [NAD(+)] to synthesize sn-glycerol 3-phosphate. Second, the mitochondrial outer membrane enzyme glycerol-3-phosphate acyltransferase esterifies an acyl-group to the sn-1 position of sn-glycerol 3-phosphate to form 1-acyl-sn-glycerol 3-phosphate (lysophosphatidic acid or LPA). Third, the enzyme 1-acyl-sn-glycerol-3-phosphate acyltransferase converts LPA into phosphatidic acid (PA or 1,2-diacyl-sn-glycerol 3-phosphate) by esterifying an acyl-group to the sn-2 position of the glycerol backbone. PA is then transferred to the inner mitochondrial membrane to continue cardiolipin synthesis. Fourth, magnesium-dependent phosphatidate cytidylyltransferase catalyzes the conversion of PA into CDP-diacylglycerol. Fifth, CDP-diacylglycerol--glycerol-3-phosphate 3-phosphatidyltransferase synthesizes phosphatidylglycerophosphate (PGP). Sixth, phosphatidylglycerophosphatase and protein-tyrosine phosphatase dephosphorylates PGP to form phosphatidylglycerol (PG). Last, cardiolipin synthase catalyzes the synthesis of cardiolipin by transferring a phosphatidyl group from a second CDP-diacylglycerol to PG. It requires a divalent metal cation cofactor.

Proteins
Glycerol-3-phosphate dehydrogenase [NAD(+)], cytoplasmic (GPD1, Q5EA88); Phosphatidate cytidylyltransferase 2 (CDS2, A0JNC1); Dihydroxyacetone phosphate acyltransferase (GNPAT, A4IF87); CDP-diacylglycerol--glycerol-3-phosphate 3-phosphatidyltransferase, mitochondrial (PGS1, Q2KJ28); CRLS1 protein (CRLS1, A5PJS7); Protein tyrosine phosphatase, mitochondrial 1 (PTPMT1, Q2NKZ7); 1-acyl-sn-glycerol-3-phosphate acyltransferase delta (AGPAT4, Q5E9R2)

Metabolites
CDP-DG(22:5(4Z,7Z,10Z,13Z,16Z)/22:6(4Z,7Z,10Z,13Z,16Z,19Z)); CDP-DG(22:6(4Z,7Z,10Z,13Z,16Z,19Z)/18:1(11Z)); CL(22:5(4Z,7Z,10Z,13Z,16Z)/22:6(4Z,7Z,10Z,13Z,16Z,19Z)/22:6(4Z,7Z,10Z,13Z,16Z,19Z)/18:1(11Z)); Coenzyme A; Cytidine monophosphate; Cytidine triphosphate; Dihydroxyacetone phosphate; Docosahexaenoyl-CoA; Glycerol 3-phosphate; Hydrogen Ion; LPA(22:5(4Z,7Z,10Z,13Z,16Z)/0:0); NAD; NADH; Osbondoyl-CoA; PA(22:5(4Z,7Z,10Z,13Z,16Z)/22:6(4Z,7Z,10Z,13Z,16Z,19Z)); PG(22:5(4Z,7Z,10Z,13Z,16Z)/22:6(4Z,7Z,10Z,13Z,16Z,19Z)); PGP(22:5(4Z,7Z,10Z,13Z,16Z)/22:6(4Z,7Z,10Z,13Z,16Z,19Z)); Phosphate; Pyrophosphate; Water

Reactions and transport
1. NADH + Dihydroxyacetone phosphate + Hydrogen Ion => NAD + Glycerol 3-phosphate; catalyst: Glycerol-3-phosphate dehydrogenase [NAD(+)], cytoplasmic (GPD1)
2. Osbondoyl-CoA + Glycerol 3-phosphate => Coenzyme A + LPA(22:5(4Z,7Z,10Z,13Z,16Z)/0:0); catalyst: Dihydroxyacetone phosphate acyltransferase (GNPAT)
3. Docosahexaenoyl-CoA + LPA(22:5(4Z,7Z,10Z,13Z,16Z)/0:0) => Coenzyme A + PA(22:5(4Z,7Z,10Z,13Z,16Z)/22:6(4Z,7Z,10Z,13Z,16Z,19Z)); catalyst: 1-acyl-sn-glycerol-3-phosphate acyltransferase delta (AGPAT4)
4. Transport: PA(22:5(4Z,7Z,10Z,13Z,16Z)/22:6(4Z,7Z,10Z,13Z,16Z,19Z)) [Mitochondrial Outer Membrane] => PA(22:5(4Z,7Z,10Z,13Z,16Z)/22:6(4Z,7Z,10Z,13Z,16Z,19Z)) [Mitochondrial Inner Membrane]
5. Cytidine triphosphate + PA(22:5(4Z,7Z,10Z,13Z,16Z)/22:6(4Z,7Z,10Z,13Z,16Z,19Z)) => Pyrophosphate + CDP-DG(22:5(4Z,7Z,10Z,13Z,16Z)/22:6(4Z,7Z,10Z,13Z,16Z,19Z)); catalyst: Phosphatidate cytidylyltransferase 2 (CDS2); EC 2.7.7.41
6. CDP-DG(22:5(4Z,7Z,10Z,13Z,16Z)/22:6(4Z,7Z,10Z,13Z,16Z,19Z)) + Glycerol 3-phosphate => Cytidine monophosphate + PGP(22:5(4Z,7Z,10Z,13Z,16Z)/22:6(4Z,7Z,10Z,13Z,16Z,19Z)); catalyst: CDP-diacylglycerol--glycerol-3-phosphate 3-phosphatidyltransferase, mitochondrial (PGS1); EC 2.7.8.5
7. Water + PGP(22:5(4Z,7Z,10Z,13Z,16Z)/22:6(4Z,7Z,10Z,13Z,16Z,19Z)) => PG(22:5(4Z,7Z,10Z,13Z,16Z)/22:6(4Z,7Z,10Z,13Z,16Z,19Z)) + Phosphate; catalyst: Protein tyrosine phosphatase, mitochondrial 1 (PTPMT1)
8. PG(22:5(4Z,7Z,10Z,13Z,16Z)/22:6(4Z,7Z,10Z,13Z,16Z,19Z)) + CDP-DG(22:6(4Z,7Z,10Z,13Z,16Z,19Z)/18:1(11Z)) => Cytidine monophosphate + CL(22:5(4Z,7Z,10Z,13Z,16Z)/22:6(4Z,7Z,10Z,13Z,16Z,19Z)/22:6(4Z,7Z,10Z,13Z,16Z,19Z)/18:1(11Z)); catalyst: CRLS1 protein (CRLS1)

Linked pathways
Glycolysis via Dihydroxyacetone phosphate